# Fatty acid degradation - Escherichia coli ABU 83972
KEGG pathway eab00071
Organism: Escherichia coli ABU 83972 (Prokaryotes > Bacteria > Enterobacteria > Escherichia)
Projected from a reference pathway through KEGG orthologs, so not all of it need apply to this organism.
Class: Metabolism > Lipid metabolism

[beta-Oxidation (module M00087, complete in this genome)]
1. Palmitoyl-CoA => trans-Hexadec-2-enoyl-CoA. Palmitoyl-CoA + FAD <=> trans-Hexadec-2-enoyl-CoA + FADH2 (R01279, EC 1.3.99.-). Catalysed by acyl-CoA dehydrogenase: fadE (ECABU_c03260).
2. trans-Hexadec-2-enoyl-CoA <=> (S)-3-Hydroxyhexadecanoyl-CoA. (S)-3-Hydroxyhexadecanoyl-CoA <=> trans-Hexadec-2-enoyl-CoA + H2O (R04738, EC 4.2.1.17). Catalysed by 3-hydroxyacyl-CoA dehydrogenase / enoyl-CoA hydratase / 3-hydroxybutyryl-CoA epimerase: fadJ (ECABU_c26730); 3-hydroxyacyl-CoA dehydrogenase / enoyl-CoA hydratase / 3-hydroxybutyryl-CoA epimerase / enoyl-CoA isomerase: fadB (ECABU_c43480).
3. (S)-3-Hydroxyhexadecanoyl-CoA <=> 3-Oxopalmitoyl-CoA. (S)-3-Hydroxyhexadecanoyl-CoA + NAD+ <=> 3-Oxopalmitoyl-CoA + NADH + H+ (R04737, EC 1.1.1.35). Catalysed by 3-hydroxyacyl-CoA dehydrogenase / enoyl-CoA hydratase / 3-hydroxybutyryl-CoA epimerase: fadJ; 3-hydroxyacyl-CoA dehydrogenase / enoyl-CoA hydratase / 3-hydroxybutyryl-CoA epimerase / enoyl-CoA isomerase: fadB.
4. 3-Oxopalmitoyl-CoA <=> Tetradecanoyl-CoA + Acetyl-CoA. Tetradecanoyl-CoA + Acetyl-CoA <=> CoA + 3-Oxopalmitoyl-CoA (R03991, EC 2.3.1.16). Catalysed by acetyl-CoA acyltransferase: fadI (ECABU_c26740), fadA (ECABU_c43470).
5. Tetradecanoyl-CoA => trans-Tetradec-2-enoyl-CoA. Tetradecanoyl-CoA + FAD <=> trans-Tetradec-2-enoyl-CoA + FADH2 (R03990, EC 1.3.99.-). Catalysed by acyl-CoA dehydrogenase: fadE.
6. trans-Tetradec-2-enoyl-CoA <=> (S)-3-Hydroxytetradecanoyl-CoA. (S)-3-Hydroxytetradecanoyl-CoA <=> trans-Tetradec-2-enoyl-CoA + H2O (R04740, EC 4.2.1.17). Catalysed by 3-hydroxyacyl-CoA dehydrogenase / enoyl-CoA hydratase / 3-hydroxybutyryl-CoA epimerase: fadJ; 3-hydroxyacyl-CoA dehydrogenase / enoyl-CoA hydratase / 3-hydroxybutyryl-CoA epimerase / enoyl-CoA isomerase: fadB.
7. (S)-3-Hydroxytetradecanoyl-CoA <=> 3-Oxotetradecanoyl-CoA. (S)-3-Hydroxytetradecanoyl-CoA + NAD+ <=> 3-Oxotetradecanoyl-CoA + NADH (R04739, EC 1.1.1.35). Catalysed by 3-hydroxyacyl-CoA dehydrogenase / enoyl-CoA hydratase / 3-hydroxybutyryl-CoA epimerase: fadJ; 3-hydroxyacyl-CoA dehydrogenase / enoyl-CoA hydratase / 3-hydroxybutyryl-CoA epimerase / enoyl-CoA isomerase: fadB.
8. 3-Oxotetradecanoyl-CoA <=> Lauroyl-CoA + Acetyl-CoA. Lauroyl-CoA + Acetyl-CoA <=> CoA + 3-Oxotetradecanoyl-CoA (R03858, EC 2.3.1.16). Catalysed by acetyl-CoA acyltransferase: fadI, fadA.
9. Lauroyl-CoA => 2-trans-Dodecenoyl-CoA. Lauroyl-CoA + FAD <=> 2-trans-Dodecenoyl-CoA + FADH2 (R03857, EC 1.3.99.-). Catalysed by acyl-CoA dehydrogenase: fadE.
10. 2-trans-Dodecenoyl-CoA <=> (S)-3-Hydroxydodecanoyl-CoA. (S)-3-Hydroxydodecanoyl-CoA <=> 2-trans-Dodecenoyl-CoA + H2O (R04170, EC 4.2.1.17). Catalysed by 3-hydroxyacyl-CoA dehydrogenase / enoyl-CoA hydratase / 3-hydroxybutyryl-CoA epimerase: fadJ; 3-hydroxyacyl-CoA dehydrogenase / enoyl-CoA hydratase / 3-hydroxybutyryl-CoA epimerase / enoyl-CoA isomerase: fadB.
11. (S)-3-Hydroxydodecanoyl-CoA <=> 3-Oxododecanoyl-CoA. (S)-3-Hydroxydodecanoyl-CoA + NAD+ <=> 3-Oxododecanoyl-CoA + NADH + H+ (R04741, EC 1.1.1.35). Catalysed by 3-hydroxyacyl-CoA dehydrogenase / enoyl-CoA hydratase / 3-hydroxybutyryl-CoA epimerase: fadJ; 3-hydroxyacyl-CoA dehydrogenase / enoyl-CoA hydratase / 3-hydroxybutyryl-CoA epimerase / enoyl-CoA isomerase: fadB.
12. 3-Oxododecanoyl-CoA <=> Decanoyl-CoA + Acetyl-CoA. Decanoyl-CoA + Acetyl-CoA <=> CoA + 3-Oxododecanoyl-CoA (R04742, EC 2.3.1.16). Catalysed by acetyl-CoA acyltransferase: fadI, fadA.
13. Decanoyl-CoA => trans-Dec-2-enoyl-CoA. Decanoyl-CoA + FAD <=> trans-Dec-2-enoyl-CoA + FADH2 (R04754, EC 1.3.99.-). Catalysed by acyl-CoA dehydrogenase: fadE.
14. trans-Dec-2-enoyl-CoA <=> (S)-Hydroxydecanoyl-CoA. (S)-Hydroxydecanoyl-CoA <=> trans-Dec-2-enoyl-CoA + H2O (R04744, EC 4.2.1.17). Catalysed by 3-hydroxyacyl-CoA dehydrogenase / enoyl-CoA hydratase / 3-hydroxybutyryl-CoA epimerase: fadJ; 3-hydroxyacyl-CoA dehydrogenase / enoyl-CoA hydratase / 3-hydroxybutyryl-CoA epimerase / enoyl-CoA isomerase: fadB.
15. (S)-Hydroxydecanoyl-CoA <=> 3-Oxodecanoyl-CoA. Reaction R04743. No gene is listed for this step.
16. 3-Oxodecanoyl-CoA <=> Octanoyl-CoA + Acetyl-CoA. Octanoyl-CoA + Acetyl-CoA <=> CoA + 3-Oxodecanoyl-CoA (R03778, EC 2.3.1.16). Catalysed by acetyl-CoA acyltransferase: fadI, fadA.
17. Octanoyl-CoA => trans-Oct-2-enoyl-CoA. Octanoyl-CoA + FAD <=> trans-Oct-2-enoyl-CoA + FADH2 (R03777, EC 1.3.99.-). Catalysed by acyl-CoA dehydrogenase: fadE.
18. trans-Oct-2-enoyl-CoA <=> (S)-3-Hydroxyoctanoyl-CoA. (S)-3-Hydroxyoctanoyl-CoA <=> trans-Oct-2-enoyl-CoA + H2O (R04746, EC 4.2.1.17). Catalysed by 3-hydroxyacyl-CoA dehydrogenase / enoyl-CoA hydratase / 3-hydroxybutyryl-CoA epimerase: fadJ; 3-hydroxyacyl-CoA dehydrogenase / enoyl-CoA hydratase / 3-hydroxybutyryl-CoA epimerase / enoyl-CoA isomerase: fadB.
19. (S)-3-Hydroxyoctanoyl-CoA <=> 3-Oxooctanoyl-CoA. (S)-3-Hydroxyoctanoyl-CoA + NAD+ <=> 3-Oxooctanoyl-CoA + NADH + H+ (R04745, EC 1.1.1.35). Catalysed by 3-hydroxyacyl-CoA dehydrogenase / enoyl-CoA hydratase / 3-hydroxybutyryl-CoA epimerase: fadJ; 3-hydroxyacyl-CoA dehydrogenase / enoyl-CoA hydratase / 3-hydroxybutyryl-CoA epimerase / enoyl-CoA isomerase: fadB.
20. 3-Oxooctanoyl-CoA <=> Hexanoyl-CoA + Acetyl-CoA. Hexanoyl-CoA + Acetyl-CoA <=> CoA + 3-Oxooctanoyl-CoA (R04747, EC 2.3.1.16). Catalysed by acetyl-CoA acyltransferase: fadI, fadA.
21. Hexanoyl-CoA => trans-Hex-2-enoyl-CoA. Hexanoyl-CoA + FAD <=> trans-Hex-2-enoyl-CoA + FADH2 (R04751, EC 1.3.99.-). Catalysed by acyl-CoA dehydrogenase: fadE.
22. trans-Hex-2-enoyl-CoA <=> (S)-Hydroxyhexanoyl-CoA. (S)-Hydroxyhexanoyl-CoA <=> trans-Hex-2-enoyl-CoA + H2O (R04749, EC 4.2.1.17). Catalysed by 3-hydroxyacyl-CoA dehydrogenase / enoyl-CoA hydratase / 3-hydroxybutyryl-CoA epimerase: fadJ; 3-hydroxyacyl-CoA dehydrogenase / enoyl-CoA hydratase / 3-hydroxybutyryl-CoA epimerase / enoyl-CoA isomerase: fadB.
23. (S)-Hydroxyhexanoyl-CoA <=> 3-Oxohexanoyl-CoA. (S)-Hydroxyhexanoyl-CoA + NAD+ <=> 3-Oxohexanoyl-CoA + NADH + H+ (R04748, EC 1.1.1.35). Catalysed by 3-hydroxyacyl-CoA dehydrogenase / enoyl-CoA hydratase / 3-hydroxybutyryl-CoA epimerase: fadJ; 3-hydroxyacyl-CoA dehydrogenase / enoyl-CoA hydratase / 3-hydroxybutyryl-CoA epimerase / enoyl-CoA isomerase: fadB.
24. 3-Oxohexanoyl-CoA <=> Butanoyl-CoA + Acetyl-CoA. Acetyl-CoA + Butanoyl-CoA <=> CoA + 3-Oxohexanoyl-CoA (R01177, EC 2.3.1.16, 2.3.1.9). Catalysed by acetyl-CoA C-acetyltransferase: atoB (ECABU_c25600), yqeF (ECABU_c31430); acetyl-CoA acyltransferase: fadI, fadA.
25. Butanoyl-CoA => Crotonoyl-CoA. Butanoyl-CoA + FAD <=> FADH2 + Crotonoyl-CoA (R01175, EC 1.3.99.-). Catalysed by acyl-CoA dehydrogenase: fadE.
26. Crotonoyl-CoA <=> (S)-3-Hydroxybutanoyl-CoA. (S)-3-Hydroxybutanoyl-CoA <=> Crotonoyl-CoA + H2O (R03026, EC 4.2.1.17). Catalysed by 3-hydroxyacyl-CoA dehydrogenase / enoyl-CoA hydratase / 3-hydroxybutyryl-CoA epimerase: fadJ; 3-hydroxyacyl-CoA dehydrogenase / enoyl-CoA hydratase / 3-hydroxybutyryl-CoA epimerase / enoyl-CoA isomerase: fadB.
27. (S)-3-Hydroxybutanoyl-CoA <=> Acetoacetyl-CoA. (S)-3-Hydroxybutanoyl-CoA + NAD+ <=> Acetoacetyl-CoA + NADH + H+ (R01975, EC 1.1.1.35). Catalysed by 3-hydroxyacyl-CoA dehydrogenase / enoyl-CoA hydratase / 3-hydroxybutyryl-CoA epimerase: fadJ; 3-hydroxyacyl-CoA dehydrogenase / enoyl-CoA hydratase / 3-hydroxybutyryl-CoA epimerase / enoyl-CoA isomerase: fadB.
28. Acetoacetyl-CoA <=> Acetyl-CoA. 2 Acetyl-CoA <=> CoA + Acetoacetyl-CoA (R00238, EC 2.3.1.16, 2.3.1.9). Catalysed by acetyl-CoA C-acetyltransferase: atoB, yqeF; acetyl-CoA acyltransferase: fadI, fadA.

[Further reactions]
Hexadecanoic acid <=> Palmitoyl-CoA. ATP + Hexadecanoic acid + CoA <=> AMP + Palmitoyl-CoA + Diphosphate (R01280, EC 6.2.1.3). Catalysed by long-chain-fatty-acid---CoA ligase: fadD (ECABU_c20630).
(S)-3-Hydroxybutanoyl-CoA <=> (R)-3-Hydroxybutanoyl-CoA (R03276, EC 5.1.2.3). Catalysed by 3-hydroxyacyl-CoA dehydrogenase / enoyl-CoA hydratase / 3-hydroxybutyryl-CoA epimerase: fadJ; 3-hydroxyacyl-CoA dehydrogenase / enoyl-CoA hydratase / 3-hydroxybutyryl-CoA epimerase / enoyl-CoA isomerase: fadB.
Acyl-carrier protein + Long-chain fatty acid <=> Long-chain acyl-[acyl-carrier protein]. ATP + Long-chain fatty acid + Acyl-carrier protein <=> AMP + Diphosphate + Long-chain acyl-[acyl-carrier protein] (R01406, EC 6.2.1.20). Catalysed by acyl-[acyl-carrier-protein]-phospholipid O-acyltransferase / long-chain-fatty-acid--[acyl-carrier-protein] ligase: aas (ECABU_c31330).
cis,cis-3,6-Dodecadienoyl-CoA <=> trans,cis-Lauro-2,6-dienoyl-CoA (R04756, EC 5.3.3.8). Catalysed by 3-hydroxyacyl-CoA dehydrogenase / enoyl-CoA hydratase / 3-hydroxybutyryl-CoA epimerase / enoyl-CoA isomerase: fadB.
Primary alcohol <=> Aldehyde. Primary alcohol + NAD+ <=> Aldehyde + NADH + H+ (R00623, EC 1.1.1.1). Catalysed by S-(hydroxymethyl)glutathione dehydrogenase / alcohol dehydrogenase: frmA (ECABU_c04390); acetaldehyde dehydrogenase / alcohol dehydrogenase: adhE (ECABU_c15220); alcohol dehydrogenase, propanol-preferring: adhP (ECABU_c17170); alcohol dehydrogenase: ECABU_c40300.

[Modules complete in this genome]
beta-Oxidation, acyl-CoA synthesis (M00086)
beta-Oxidation (M00087)
